Peptide metabolism in Helicobacter pylori BCS100H1
Subsystem of AGORA2 Helicobacter pylori BCS100H1, a genome-scale metabolic model of Helicobacter pylori BCS100H1, version 2.01. It holds 18 reactions and 2 genes.
Reactions are grouped by the subsystem they have in other AGORA2 strains.

1. Hydrolysis of L-alanyl-L-aspartate (ALAASP1c), EC 3.4.11.23
   L-alanyl-L-aspartate + H2O <-> L-alanine + L-aspartate  (cytoplasm)
   Genes: HPBCS100H1_RS04165 or HPBCS100H1_RS04750
   MetaNetX MNXR63966

2. Hydrolysis of L-alanyl-L-glutamine (ALAGLN1c), EC 3.4.11.23
   L-alanyl-L-glutamine + H2O <-> L-alanine + L-glutamine  (cytoplasm)
   Genes: HPBCS100H1_RS04165 or HPBCS100H1_RS04750
   MetaNetX MNXR63967

3. Hydrolysis of L-alanyl-L-glutamate (ALAGLU1c), EC 3.4.11.23
   L-alanyl-L-glutamate + H2O <-> L-alanine + L-glutamate  (cytoplasm)
   Genes: HPBCS100H1_RS04165 or HPBCS100H1_RS04750
   MetaNetX MNXR46338

4. Hydrolysis of L-alanylglycine (ALAGLY1c), EC 3.4.11.23
   L-alanylglycine + H2O <-> L-alanine + Glycine  (cytoplasm)
   Genes: HPBCS100H1_RS04165 or HPBCS100H1_RS04750
   MetaNetX MNXR63968

5. Hydrolysis of L-alanyl-L-histidine (ALAHIS1c), EC 3.4.11.23
   L-alanyl-L-histidine + H2O <-> L-alanine + L-histidine  (cytoplasm)
   Genes: HPBCS100H1_RS04165 or HPBCS100H1_RS04750
   MetaNetX MNXR63969

6. Hydrolysis of L-alanyl-L-leucine (ALALEU1c), EC 3.4.11.23
   L-alanyl-L-leucine + H2O <-> L-alanine + L-leucine  (cytoplasm)
   Genes: HPBCS100H1_RS04165 or HPBCS100H1_RS04750
   MetaNetX MNXR14387

7. Hydrolysis of L-alanyl-L-threonine (ALATHR1c), EC 3.4.11.23
   L-alanyl-L-threonine + H2O <-> L-alanine + L-threonine  (cytoplasm)
   Genes: HPBCS100H1_RS04165 or HPBCS100H1_RS04750
   MetaNetX MNXR80879

8. Hydrolysis of L-methionyl-L-alanine (METALA1c), EC 3.4.11.23
   H2O + L-methionyl-L-alanine <-> L-alanine + L-methionine  (cytoplasm)
   Genes: HPBCS100H1_RS04165 or HPBCS100H1_RS04750
   MetaNetX MNXR80876

9. Hydrolysis of Glycyl-L-methionine (GLYMET1c), EC 3.4.11.23
   Glycyl-L-methionine + H2O <-> Glycine + L-methionine  (cytoplasm)
   Genes: HPBCS100H1_RS04165 or HPBCS100H1_RS04750
   MetaNetX MNXR63965

10. Hydrolysis of Glycyl-L-asparagine (GLYASN1c), EC 3.4.11.23
   Glycyl-L-asparagine + H2O <-> L-asparagine + Glycine  (cytoplasm)
   Genes: HPBCS100H1_RS04165 or HPBCS100H1_RS04750
   MetaNetX MNXR63971

11. Hydrolysis of Glycyl-L-aspartate (GLYASP1c), EC 3.4.11.23
   Glycyl-L-aspartate + H2O <-> L-aspartate + Glycine  (cytoplasm)
   Genes: HPBCS100H1_RS04165 or HPBCS100H1_RS04750
   MetaNetX MNXR63975

12. Hydrolysis of Glycyl-L-glutamine (GLYGLN1c), EC 3.4.11.23
   Glycyl-L-glutamine + H2O <-> L-glutamine + Glycine  (cytoplasm)
   Genes: HPBCS100H1_RS04165 or HPBCS100H1_RS04750
   MetaNetX MNXR63972

13. Hydrolysis of Glycyl-L-glutamate (GLYGLU1c), EC 3.4.11.23
   Glycyl-L-glutamate + H2O <-> L-glutamate + Glycine  (cytoplasm)
   Genes: HPBCS100H1_RS04165 or HPBCS100H1_RS04750
   MetaNetX MNXR63973

14. Hydrolysis of Glycylleucine (GLYLEUHYDROc), EC 3.4.11.2
   Glycylleucine + H2O <-> Glycine + L-leucine  (cytoplasm)
   Genes: HPBCS100H1_RS04165 or HPBCS100H1_RS04750
   MetaNetX MNXR100349

15. Hydrolysis of Glycylphenylalanine (GLYPHEHYc), EC 3.4.11.2
   Glycylphenylalanine + H2O <-> Glycine + L-phenylalanine  (cytoplasm)
   Genes: HPBCS100H1_RS04165 or HPBCS100H1_RS04750
   MetaNetX MNXR100357

16. Hydrolysis of Prolylglycine (GLYPROPRO1c), EC 3.4.13.18
   Glycylproline + H2O <-> Glycine + L-proline  (cytoplasm)
   Genes: HPBCS100H1_RS04165 or HPBCS100H1_RS04750
   MetaNetX MNXR100360

17. Hydrolysis of Glycyl-L-tyrosine (GLYTYR1c), EC 3.4.11.23
   Glycyl-L-tyrosine + H2O <-> Glycine + L-tyrosine  (cytoplasm)
   Genes: HPBCS100H1_RS04165 or HPBCS100H1_RS04750
   MetaNetX MNXR29607

18. Gly-Cys aminopeptidase (AMPTASEGC)
   Gly-Cys + H2O -> L-cysteine + Glycine  (cytoplasm)
   Genes: HPBCS100H1_RS04165 or HPBCS100H1_RS04750
   MetaNetX MNXR29604

Genes: HPBCS100H1_RS04165, HPBCS100H1_RS04750